EMBL GEMs Dialister invisus DSM 15470: genome-scale metabolic model of Dialister invisus DSM 15470
Built automatically with CarveMe from the RefSeq genome (Machado et al. 2018, PMID 30192979).

The model has 1222 reactions, 922 metabolites and 378 genes. Metabolites by compartment: cytosol 634, periplasm 154, extracellular space 134.
The model file names no subsystems; reactions are grouped by the subsystem or pathway that their identifiers have in BiGG, VMH, KEGG or MetaCyc, so a group may be only a fragment of its pathway.

Subsystems (reactions, genes):
- Exchange and demand reactions: 133, 0
- Glycerophospholipid metabolism: 118, 9
- Transport, Inner Membrane: 102, 25
- Cell Envelope Biosynthesis: 92, 25
- Nucleotide Salvage Pathway: 86, 36
- Cofactor and Prosthetic Group Biosynthesis: 84, 51
- Transport, Outer Membrane Porin: 59, 1
- Transport: 57, 44
- Lipopolysaccharide Biosynthesis / Recycling: 52, 24
- Alternate Carbon Metabolism: 49, 26
- Transport, extracellular: 42, 16
- Membrane Lipid Metabolism: 40, 6
- Inorganic Ion Transport and Metabolism: 29, 9
- Purine and Pyrimidine Biosynthesis: 24, 21
- Arginine and proline metabolism: 17, 14
- Glycolysis / Gluconeogenesis: 15, 16
- Methionine Metabolism: 13, 8
- Reactions with no subsystem: 10, 6
- Threonine and Lysine Metabolism: 10, 10
- Tyrosine, Tryptophan, and Phenylalanine Metabolism: 10, 9
- Glycine and Serine Metabolism: 9, 8
- Pentose phosphate pathway: 9, 8
- Folate Metabolism: 9, 6
- Transport, Outer Membrane: 7, 1
- Cysteine Metabolism: 6, 5
- Nucleotides and nucleic acids: 5, 2
- Amino acids and related molecules: 5, 0
- Alanine and Aspartate Metabolism: 5, 5
- Vitamins and Cofactor Biosynthesis: 5, 3
- NAD Metabolism: 5, 3
- PHAs Metabolism: 4, 0
- Lipids: 4, 1
- Aromatic Compound degradation: 4, 0
- Methylglyoxal Metabolism: 4, 2
- Anaplerotic Reactions: 4, 5
- Fatty Acid Degradation: 3, 2
- Riboflavin metabolism: 3, 3
- Nucleotide Metabolism: 3, 3
- Murein Recycling: 3, 5
- Fatty Acid Metabolism: 3, 0
- Fatty acid activation: 3, 1
- Glutamate metabolism: 3, 2
- Glycine, serine, alanine, and threonine metabolism: 3, 2
- Murein Biosynthesis: 3, 4
- TCA cycle: 3, 4
- Sulfur metabolism: 2, 1
- ATP-driven transport: 2, 3
- Pyrimidine metabolism: 2, 2
- Purine metabolism: 2, 1
- Folate biosynthesis: 2, 2
- Polyprenyl Metabolism: 2, 1
- Respiratory chain: 2, 0
- Citric Acid Cycle: 2, 1
- Energy Metabolism: 2, 2
- Pyruvate metabolism: 2, 2
- Amino Acid Metabolism: 2, 2
- Valine, leucine, and isoleucine metabolism: 2, 1
- Biomass and maintenance functions: 2, 3
- Gluconeogenesis: 2, 1
- Respiration: 2, 2
- Pentose and glucuronate interconversions: 2, 0
- Urea cycle and metabolism of amino groups: 1, 1
- Aminosugars metabolism: 1, 0
- Nucleotides: 1, 1
- Stickland Reaction: 1, 1
- Carbohydrates and related molecules: 1, 1
- Secondary transporters: 1, 0
- UTP/CTP de novo Synthesis: 1, 0
- Phosphate and sulfur: 1, 0
- Membrane bioenergetics: 1, 1
- Galactose metabolism: 1, 1
- Putative Transporters: 1, 0
- Glyoxylate and dicarboxylate metabolism: 1, 1
- Glycerolipid metabolism: 1, 1
- Calvin cycle/Pentose phosphate pathway: 1, 1
- Butanoate metabolism: 1, 0
- Tyrosine metabolism: 1, 1
- Central Metabolism: 1, 2
- Fructose and mannose metabolism: 1, 1
- Photosynthesis: 1, 1
- 1 2 Propanediol Catabolism: 1, 0
- Nicotinate and nicotinamide metabolism: 1, 1
- Nitrite metabolism: 1, 1
- Photorespiration/Glyoxylate Degredation: 1, 1
- Histidine metabolism: 1, 1
- Raffinose Metabolism: 1, 1
- Glycogen and sucrose metabolism: 1, 0
- FUM transport: 1, 1
- Cofactor and Prosthetic Group Metabolism: 1, 5
- Thiamine metabolism: 1, 0
- Oxidative Phosphorylation: 1, 4
- Tryptophan metabolism: 1, 4
- Aminosugar metabolism: 1, 1
- Aromatic Compounds Degradation, Toluene Pathway: 1, 0

Biomass reaction Biomass reaction: 0.000215957 10-Formyltetrahydrofolate + 0.497466 L-Alanine + 0.000215957 S-Adenosyl-L-methionine + 0.286451 L-Arginine + 0.233442 L-Asparagine + 0.233442 L-Aspartate + 52.4155 ATP + 0.00504062 Calcium + 0.00504062 Chloride + 0.000557809 Coenzyme A + 9.68419e-05 Co2+ + 0.129292 CTP + 0.000686609 Cu2+ + 0.0886878 L-Cysteine + 0.0253397 DATP + 0.0261638 DCTP + 0.0261638 DGTP + 0.0253397 DTTP + 0.000215957 Flavin adenine dinucleotide oxidized + 0.00650293 Fe2+ + 0.00756142 Fe3+ + 0.254849 L-Glutamine + 0.254849 L-Glutamate + 0.59329 Glycine + 0.208303 GTP + 47.0666 H2O + 0.0917461 L-Histidine + 0.281354 L-Isoleucine + 0.189029 Potassium + 0.436303 L-Leucine + 0.332324 L-Lysine + 0.148832 L-Methionine + 0.00840103 Magnesium + 0.000215957 5,10-Methylenetetrahydrofolate + 0.000669178 Mn2+ + 9.68419e-05 Menaquinol 8 + 0.00177318 Nicotinamide adenine dinucleotide + 0.000432883 Nicotinamide adenine dinucleotide phosphate + 0.179414 L-Phenylalanine + 0.214074 L-Proline + 0.000215957 Pyridoxal 5'-phosphate + 0.000215957 Riboflavin + 0.208977 L-Serine + 0.004201 Sulfate + 0.000215957 5,6,7,8-Tetrahydrofolate + 0.000215957 Thiamine diphosphate + 0.245675 L-Threonine + 0.0550478 L-Tryptophan + 0.133541 L-Tyrosine + 0.0968419 Undecaprenyl-diphospho-N-acetylmuramoyl-(N-acetylglucosamine)-L-ala-D-glu-meso-2,6-diaminopimeloyl-D-ala-D-ala + 0.139553 UTP + 0.409798 L-Valine + 0.000330231 Zinc => 52.2462 ADP + 52.2462 H+ + 52.242 Phosphate + 0.749462 Diphosphate